A KEGG organism pathway
Organism: Helicobacter pylori HPAG1 (Prokaryotes > Bacteria > Campylobacterota > Helicobacter)
Genes are placed on KEGG's reference pathway by orthology. The organism may not use every step.

[Reactions]
* 3-Oxohexanoyl-CoA <=> Butanoyl-CoA + Acetyl-CoA. Acetyl-CoA + Butanoyl-CoA <=> CoA + 3-Oxohexanoyl-CoA (R01177, EC 2.3.1.9). Catalysed by acetyl-CoA C-acetyltransferase: HPAG1_0675.
* Acetoacetyl-CoA <=> Acetyl-CoA. 2 Acetyl-CoA <=> CoA + Acetoacetyl-CoA (R00238, EC 2.3.1.9). Catalysed by acetyl-CoA C-acetyltransferase: HPAG1_0675.

[Compounds on the reference map, across all species]
CoA; Acetyl-CoA; Aldehyde; Butanoyl-CoA; Palmitoyl-CoA; Fatty acid; Primary alcohol; Acyl-carrier protein; Hexadecanoic acid; Acetoacetyl-CoA; Reduced rubredoxin; Oxidized rubredoxin; Glutarate; Hexadecanal; Glutaryl-CoA; Long-chain fatty acid; 1-Hexadecanol; Crotonoyl-CoA; (S)-3-Hydroxybutanoyl-CoA; Alkane; Lauroyl-CoA; Octanoyl-CoA; Tetradecanoyl-CoA; L-Palmitoylcarnitine; 2-trans-Dodecenoyl-CoA; omega-Hydroxy fatty acid; (R)-3-Hydroxybutanoyl-CoA; alpha-Hydroxy fatty acid; (S)-3-Hydroxyhexadecanoyl-CoA; 3-Oxopalmitoyl-CoA; (S)-3-Hydroxytetradecanoyl-CoA; 3-Oxotetradecanoyl-CoA; (S)-3-Hydroxydodecanoyl-CoA; 3-Oxododecanoyl-CoA; (S)-Hydroxydecanoyl-CoA; 3-Oxodecanoyl-CoA; (S)-3-Hydroxyoctanoyl-CoA; 3-Oxooctanoyl-CoA; (S)-Hydroxyhexanoyl-CoA; 3-Oxohexanoyl-CoA; Hexanoyl-CoA; trans-Hex-2-enoyl-CoA; trans-Hexadec-2-enoyl-CoA; trans-Tetradec-2-enoyl-CoA; Decanoyl-CoA; trans-Dec-2-enoyl-CoA; trans-Oct-2-enoyl-CoA; trans,cis-Lauro-2,6-dienoyl-CoA; cis,cis-3,6-Dodecadienoyl-CoA; Long-chain acyl-[acyl-carrier protein]

The pathway described above: Fatty acid degradation - Helicobacter pylori HPAG1
KEGG pathway hpa00071
Class: Metabolism > Lipid metabolism

[Related pathways]
* Citrate cycle (TCA cycle); Fatty acid biosynthesis; Glycerolipid metabolism; Glyoxylate and dicarboxylate metabolism; Butanoate metabolism
